A KEGG organism pathway
Organism: Anaplasma phagocytophilum JM (Prokaryotes > Bacteria > Alphaproteobacteria > Anaplasma)
Derived from the reference map by orthology, which does not show that the pathway is active here.

Reactions:
  UDP-N-acetyl-3-(1-carboxyvinyl)-D-glucosamine => UDP-N-acetylmuramate. UDP-N-acetylmuramate + NAD+ <=> UDP-N-acetyl-3-(1-carboxyvinyl)-D-glucosamine + NADH + H+ (R03191, EC 1.3.1.98). Catalysed by UDP-N-acetylmuramate dehydrogenase: WSQ_03505.
  UDP-N-acetyl-3-(1-carboxyvinyl)-D-glucosamine => UDP-N-acetylmuramate. UDP-N-acetylmuramate + NADP+ <=> UDP-N-acetyl-3-(1-carboxyvinyl)-D-glucosamine + NADPH + H+ (R03192, EC 1.3.1.98). Catalysed by UDP-N-acetylmuramate dehydrogenase: WSQ_03505.

This pathway is Biosynthesis of nucleotide sugars - Anaplasma phagocytophilum JM.
KEGG pathway apha01250
Class: Pathway map
